Path2Models BMID000000142421: Fatty acid degradation
Organism: Enterobacter aerogenes EA1509E
28 reactions and 15 genes.
The model assigns no subsystems; reactions are grouped by the KEGG pathway of their KEGG reaction, so a group may be only a fragment of its pathway. Arrows are two-way because the pipeline did not curate directions.

reaction | equation | compartment | EC | gene rule | PMID
MNXR54966_i: Palmitoyl-CoA:oxygen 2-oxidoreductase | H(+) + palmitoyl-CoA + FAD ⇌ H(+) + FADH2 + (E)-hexadec-2-enoyl-CoA | intracellular | 1.3.3.6, 1.3.8.7, 1.3.8.8, 1.3.8.9, 1.3.99.-, 1.3.99.13, 1.3.99.3 | ST548_p5454 | -
MNXR1871_i: (S)-3-Hydroxyhexadecanoyl-CoA hydro-lyase | H2O + (E)-hexadec-2-enoyl-CoA ⇌ (S)-3-hydroxypalmitoyl-CoA | intracellular | 4.2.1.17, 4.2.1.74 | ST548_p4668 or ST548_p7276 or ST548_p8172 | -
MNXR2906_i: (S)-3-Hydroxyhexadecanoyl-CoA:NAD+ oxidoreductase | H(+) + NADH(2-) + 3-oxopalmitoyl-CoA(4-) ⇌ NAD(+) + (S)-3-hydroxypalmitoyl-CoA | intracellular | 1.1.1.211, 1.1.1.35 | ST548_p4668 or ST548_p8172 | -
MNXR2899_i: (S)-3-Hydroxybutanoyl-CoA:NAD+ oxidoreductase | H(+) + NADH(2-) + acetoacetyl-CoA(4-) ⇌ (S)-3-hydroxybutanoyl-CoA(4-) + NAD(+) | intracellular | 1.1.1.157, 1.1.1.211, 1.1.1.35 | ST548_p4668 or ST548_p8172 or ST548_p6672 or ST548_p7274 or ST548_p7826 | -
MNXR1863_i: (S)-3-Hydroxybutanoyl-CoA hydro-lyase | H2O + crotonoyl-CoA(4-) ⇌ (S)-3-hydroxybutanoyl-CoA(4-) | intracellular | 4.2.1.-, 4.2.1.116, 4.2.1.17, 4.2.1.55 | ST548_p4668 or ST548_p7276 or ST548_p8172 | -
MNXR6494_i: (S)-3-Hydroxybutanoyl-CoA 3-epimerase | (R)-3-hydroxybutanoyl-CoA(4-) ⇌ (S)-3-hydroxybutanoyl-CoA(4-) | intracellular | 5.1.2.3 | ST548_p4668 or ST548_p8172 | -
MNXR2901_i: (S)-hydroxyhexanoyl-CoA:NAD+ oxidoreductase | H(+) + NADH(2-) + 3-oxohexanoyl-CoA ⇌ (S)-3-hydroxyhexanoyl-CoA + NAD(+) | intracellular | 1.1.1.211, 1.1.1.35 | ST548_p4668 or ST548_p8172 | -
MNXR1866_i: (S)-Hydroxyhexanoyl-CoA hydro-lyase | H2O + trans-hex-2-enoyl-CoA ⇌ (S)-3-hydroxyhexanoyl-CoA | intracellular | 4.2.1.-, 4.2.1.17, 4.2.1.74 | ST548_p4668 or ST548_p7276 or ST548_p8172 | -
MNXR2902_i: (S)-hydroxyoctanoyl-CoA:NAD+ oxidoreductase | H(+) + NADH(2-) + 3-oxooctanoyl-CoA ⇌ (S)-3-hydroxyoctanoyl-CoA + NAD(+) | intracellular | 1.1.1.211, 1.1.1.35 | ST548_p4668 or ST548_p8172 | -
MNXR1867_i: (S)-Hydroxyoctanoyl-CoA hydro-lyase | H2O + trans-oct-2-enoyl-CoA ⇌ (S)-3-hydroxyoctanoyl-CoA | intracellular | 4.2.1.17, 4.2.1.74 | ST548_p4668 or ST548_p7276 or ST548_p8172 | -
MNXR2903_i: (S)-hydroxydecanoyl-CoA:NAD+ oxidoreductase | H(+) + NADH(2-) + 3-oxodecanoyl-CoA ⇌ (S)-3-hydroxydecanoyl-CoA + NAD(+) | intracellular | 1.1.1.211, 1.1.1.35 | ST548_p4668 or ST548_p8172 | -
MNXR1868_i: (S)-Hydroxydecanoyl-CoA hydro-lyase | H2O + trans-dec-2-enoyl-CoA ⇌ (S)-3-hydroxydecanoyl-CoA | intracellular | 4.2.1.17, 4.2.1.74 | ST548_p4668 or ST548_p7276 or ST548_p8172 | -
MNXR2904_i: (S)-3-hydroxydodecanoyl-CoA:NAD+ oxidoreductase | H(+) + NADH(2-) + 3-oxolauroyl-CoA ⇌ (S)-3-hydroxylauroyl-CoA + NAD(+) | intracellular | 1.1.1.211, 1.1.1.35 | ST548_p4668 or ST548_p8172 | -
MNXR1869_i: (S)-3-Hydroxydodecanoyl-CoA hydro-lyase | H2O + trans-dodec-2-enoyl-CoA(4-) ⇌ (S)-3-hydroxylauroyl-CoA | intracellular | 4.2.1.17, 4.2.1.74 | ST548_p4668 or ST548_p7276 or ST548_p8172 | -
MNXR5765_i: primary_alcohol:NAD+ oxidoreductase | H(+) + NADH(2-) + aldehyde ⇌ NAD(+) + a primary alcohol | intracellular | 1.1.1.1, 1.1.1.71 | ST548_p4289 or ST548_p6530 or ST548_p7127 or ST548_p7242 | -
MNXR2905_i: (S)-3-Hydroxytetradecanoyl-CoA:NAD+ oxidoreductase | H(+) + NADH(2-) + 3-oxotetradecanoyl-CoA ⇌ (S)-3-hydroxytetradecanoyl-CoA + NAD(+) | intracellular | 1.1.1.211, 1.1.1.35 | ST548_p4668 or ST548_p8172 | -
MNXR1870_i: (S)-3-Hydroxytetradecanoyl-CoA hydro-lyase | H2O + trans-tetradec-2-enoyl-CoA ⇌ (S)-3-hydroxytetradecanoyl-CoA | intracellular | 4.2.1.17, 4.2.1.74 | ST548_p4668 or ST548_p7276 or ST548_p8172 | -
MNXR54965_i: Tetradecanoyl-CoA:(acceptor) 2,3-oxidoreductase | H(+) + myristoyl-CoA(4-) + FAD ⇌ H(+) + FADH2 + trans-tetradec-2-enoyl-CoA | intracellular | 1.3.3.6, 1.3.8.7, 1.3.8.8, 1.3.8.9, 1.3.99.-, 1.3.99.13, 1.3.99.3 | ST548_p5454 | -
MNXR54964_i: Lauroyl-CoA:(acceptor) 2,3-oxidoreductase | H(+) + lauroyl-CoA(4-) + FAD ⇌ H(+) + FADH2 + trans-dodec-2-enoyl-CoA(4-) | intracellular | 1.3.3.6, 1.3.8.7, 1.3.8.8, 1.3.99.-, 1.3.99.13, 1.3.99.3 | ST548_p5454 | -
MNXR54963_i: Decanoyl-CoA:(acceptor) 2,3-oxidoreductase | H(+) + FADH2 + trans-dec-2-enoyl-CoA ⇌ H(+) + decanoyl-CoA + FAD | intracellular | 1.3.3.6, 1.3.8.7, 1.3.8.8, 1.3.99.-, 1.3.99.13, 1.3.99.3 | ST548_p5454 | -
MNXR54962_i: Octanoyl-CoA:oxygen 2-oxidoreductase | H(+) + octanoyl-CoA(4-) + FAD ⇌ H(+) + FADH2 + trans-oct-2-enoyl-CoA | intracellular | 1.3.3.6, 1.3.8.7, 1.3.8.8, 1.3.99.-, 1.3.99.13, 1.3.99.3 | ST548_p5454 | -
MNXR54961_i: Hexanoyl-CoA:(acceptor) 2,3-oxidoreductase | H(+) + FADH2 + trans-hex-2-enoyl-CoA ⇌ H(+) + hexanoyl-CoA + FAD | intracellular | 1.3.3.6, 1.3.8.1, 1.3.8.7, 1.3.8.8, 1.3.99.-, 1.3.99.13, 1.3.99.2, 1.3.99.3 | ST548_p5454 | -
MNXR54960_i: Butanoyl-CoA:oxygen 2-oxidoreductase | H(+) + crotonoyl-CoA(4-) + FADH2 ⇌ H(+) + butanoyl-CoA + FAD | intracellular | 1.3.3.6, 1.3.8.1, 1.3.8.7, 1.3.99.-, 1.3.99.2, 1.3.99.3 | ST548_p5454 | -
MNXR343_i: butanoyl-CoA:acetyl-CoA C-butanoyltransferase | CoA + 3-oxohexanoyl-CoA ⇌ acetyl-CoA(4-) + butanoyl-CoA | intracellular | 2.3.1.155, 2.3.1.16, 2.3.1.9 | ST548_p3520 or ST548_p6673 | -
MNXR341_i: Acetyl-CoA:acetyl-CoA C-acetyltransferase | CoA + acetoacetyl-CoA(4-) ⇌ 2 acetyl-CoA(4-) | intracellular | 2.3.1.16, 2.3.1.9 | ST548_p3520 or ST548_p6673 | -
MNXR59248_i: Long-chain-fatty-acid:[acyl-carrier-protein] ligase (AMP-forming) | ATP + oleate + holo-[acyl-carrier protein] ⇌ diphosphate(3-) + AMP + acyl-[acyl-carrier protein] | intracellular | 6.2.1.20 | ST548_p3506 | -
MNXR2003_i: Palmitate:CoA ligase (AMP-forming) | diphosphate(3-) + AMP + palmitoyl-CoA ⇌ palmitate + CoA + ATP | intracellular | 6.2.1.12, 6.2.1.3 | ST548_p7565 | -
MNXR41664_i: cis,cis-3,6-Dodecadienoyl-CoA delta3-cis-delta2-trans-isomerase | trans,cis-Lauro-2,6-dienoyl-CoA ⇌ cis,cis-3,6-Dodecadienoyl-CoA | intracellular | 5.3.3.8 | ST548_p4668 or ST548_p8172 | -

Genes: ST548_p5454, ST548_p4668, ST548_p8172, ST548_p6672, ST548_p7274, ST548_p7826, ST548_p7276, ST548_p3506, ST548_p3520, ST548_p6673, ST548_p4289, ST548_p6530, ST548_p7127, ST548_p7242, ST548_p7565